One subsystem of Model Exported from COBRA Toolbox (emilpaulitz/PCM), a genome-scale metabolic model of Arabidopsis thaliana: 8 reactions and 52 genes.

reaction | equation | compartment | EC | gene rule | PMID
alpha-D-Glucose 6-phosphate ketol-isomerase | alpha-D-Glucose 6-phosphate ⇌ 2 H+, proton + beta-D-glucose 6-phosphate | chloroplast | 5.3.1.9, 5.1.3.15 | lcl_CM022214.1_prot_KAF7002480.1_4474 or lcl_CM022223.1_prot_KAF7059277.1_3024 or lcl_CM022224.1_prot_KAF7065934.1_3154 or lcl_CM022225.1_prot_KAF7072921.1_3292 or lcl_CM022225.1_prot_KAF7072926.1_3297 | -
D-xylulose-5-phosphate:thiamin diphosphate glycolaldehydetransferase; | ThPP, Thiamine pyrophosphate + 2 H+, proton + Xylulose 5-phosphate ⇌ Glyceraldehyde 3-phosphate + alpha,beta-Dihydroxyethyl-TPP | chloroplast | 2.2.1.1 | CFC21_015108 or CFC21_015111 or CFC21_021391 or CFC21_027721 or CFC21_107034 or lcl_CM022220.1_prot_KAF7045923.1_5145 or lcl_CM022229.1_prot_KAF7093263.1_847 or lcl_CM022229.1_prot_KAF7093264.1_846 or lcl_CM022231.1_prot_KAF7106293.1_818 | -
sedoheptulose-7-phosphate:D-glyceraldehyde-3-phosphate glyceronetransferase | 2 H+, proton + Glyceraldehyde 3-phosphate + Sedoheptulose 7-phosphate ⇌ D-Fructose 6-phosphate + Erythrose 4-phosphate | chloroplast | 2.2.1.2 | CFC21_037702 or CFC21_043651 or lcl_CM022217.1_prot_KAF7025530.1_5704 or lcl_CM022217.1_prot_KAF7025531.1_5703 or lcl_CM022218.1_prot_KAF7032484.1_6082 or lcl_CM022218.1_prot_KAF7032485.1_6081 or lcl_CM022219.1_prot_KAF7039569.1_5660 or lcl_CM022219.1_prot_KAF7039570.1_5659 | -
alpha-D-Glucose 6-phosphate ketol-isomerase | alpha-D-Glucose 6-phosphate ⇌ D-Fructose 6-phosphate | chloroplast | 5.3.1.9 | CFC21_017968 or CFC21_072000 or CFC21_077992 or CFC21_077995 or lcl_CM022214.1_prot_KAF7002480.1_4474 or lcl_CM022223.1_prot_KAF7059277.1_3024 or lcl_CM022224.1_prot_KAF7065934.1_3154 or lcl_CM022225.1_prot_KAF7072921.1_3292 or lcl_CM022225.1_prot_KAF7072926.1_3297 | -
D-sedoheptulose-7-phosphate:thiamin diphosphate glycolaldehydetransferase | ThPP, Thiamine pyrophosphate + 2 H+, proton + Sedoheptulose 7-phosphate ⇌ D-Ribose 5-phosphate + alpha,beta-Dihydroxyethyl-TPP | chloroplast | 2.2.1.1 | CFC21_015108 or CFC21_015111 or CFC21_021391 or CFC21_027721 or CFC21_107034 or lcl_CM022220.1_prot_KAF7045923.1_5145 or lcl_CM022229.1_prot_KAF7093263.1_847 or lcl_CM022229.1_prot_KAF7093264.1_846 or lcl_CM022231.1_prot_KAF7106293.1_818 | -
D-ribose-5-phosphate aldose-ketose-isomerase | D-Ribose 5-phosphate ⇌ Ribulose 5-phosphate | chloroplast | 5.3.1.6 | CFC21_016663 or CFC21_029445 or CFC21_082006 or CFC21_086613 or CFC21_091303 | -
D-Ribulose-5-phosphate 3-epimerase | Ribulose 5-phosphate ⇌ Xylulose 5-phosphate | chloroplast | 5.1.3.1 | CFC21_050973 or CFC21_062893 or lcl_CM022220.1_prot_KAF7041145.1_222 or lcl_CM022221.1_prot_KAF7050434.1_3624 or lcl_CM022222.1_prot_KAF7055354.1_3707 | -
beta-D-glucose-6-phosphate:NADP+ 1-oxoreductase | NADP+ + beta-D-glucose 6-phosphate → NADPH + H+, proton + Glucono-delta-lactone-6-phosphate | chloroplast | 1.1.1.49 | CFC21_027654 or CFC21_052056 or CFC21_061820 or CFC21_070515 or CFC21_087619 or CFC21_087623 or lcl_CM022214.1_prot_KAF6998971.1_844 or lcl_CM022214.1_prot_KAF6998972.1_843 or lcl_CM022214.1_prot_KAF6998973.1_842 or lcl_CM022215.1_prot_KAF7006239.1_942 or lcl_CM022216.1_prot_KAF7013585.1_810 or lcl_CM022226.1_prot_KAF7078437.1_1787 or lcl_CM022227.1_prot_KAF7083885.1_2187 or lcl_CM022227.1_prot_KAF7083888.1_2190 or lcl_CM022228.1_prot_KAF7089029.1_1619 or lcl_CM022228.1_prot_KAF7089030.1_1618 | -

Subsystem: Oxidative phosphate pentose cycle